One subsystem of SRR9274663.asm1 (Gibbons-Lab/2021_microbiome_course_data), a genome-scale metabolic model of an organism or community that the file does not name: 18 reactions and 17 genes.
The model file names no subsystems; reactions are grouped by the subsystem or pathway that their identifiers have in BiGG, VMH, KEGG or MetaCyc, so a group may be only a fragment of its pathway.

1. N Formyl L glutamate amidohydrolase
   N-Formyl-L-glutamate + H2O => Formate + L-Glutamate + H+  (cytosol)

2. Histidinol-phosphate transaminase, EC 2.6.1.9
   L-Glutamate + 3-(Imidazol-4-yl)-2-oxopropyl phosphate => 2-Oxoglutarate + L-Histidinol phosphate  (cytosol)
   Genes: k141_34_21 or k141_56_68 or k141_88_40 or (k141_56_68 and k141_88_40)

3. Histidinol-phosphatase, EC 3.1.3.15
   H2O + L-Histidinol phosphate => L-Histidinol + Phosphate  (cytosol)
   Genes: k141_29_236 or k141_34_20 or k141_70_66

4. Histidinol dehydrogenase, cytosol, EC 1.1.1.23
   H2O + L-Histidinol + 2 Nicotinamide adenine dinucleotide => 3 H+ + L-Histidine + 2 Nicotinamide adenine dinucleotide - reduced  (cytosol)
   Genes: k141_34_22

5. Histidase r, EC 4.3.1.3
   L-Histidine => Ammonium + Urocanate  (cytosol)
   Genes: k141_1_67

6. Urocanase, EC 4.2.1.49
   H2O + Urocanate => 4-Imidazolone-5-propanoate  (cytosol)
   Genes: k141_1_63

7. Imidazolonepropionase, EC 3.5.2.7
   4-Imidazolone-5-propanoate + H2O => N-Formimidoyl-L-glutamate  (cytosol)
   Genes: k141_1_65

8. Formimidoyltransferase cyclodeaminase, EC 2.1.2.5, 4.3.1.4
   N-Formimidoyl-L-glutamate + 5,6,7,8-Tetrahydrofolate => 5-Formiminotetrahydrofolate + L-Glutamate  (cytosol)
   Genes: k141_1_64

9. Histidinol dehydrogenase, EC 1.1.1.23
   H2O + L-Histidinol + 2 Nicotinamide adenine dinucleotide => 3 H+ + L-Histidine + 2 Nicotinamide adenine dinucleotide - reduced  (cytosol)
   Genes: k141_34_22

10. Histidinol dehydrogenase step (Histidinal forming)
   L-Histidinol + Nicotinamide adenine dinucleotide <=> H+ + L-histidinal + Nicotinamide adenine dinucleotide - reduced  (cytosol)
   Genes: k141_34_22

11. Histidinol dehydrogenase (histidine forming)
   H2O + L-histidinal + Nicotinamide adenine dinucleotide => 2 H+ + L-Histidine + Nicotinamide adenine dinucleotide - reduced  (cytosol)
   Genes: k141_34_22

12. Phosphoribosylpyrophosphate synthetase, EC 2.7.6.1
   ATP + Alpha-D-Ribose 5-phosphate <=> AMP + H+ + 5-Phospho-alpha-D-ribose 1-diphosphate  (cytosol)
   Genes: k141_63_29

13. ATP phosphoribosyltransferase, EC 2.4.2.17
   ATP + 5-Phospho-alpha-D-ribose 1-diphosphate => Diphosphate + 1-(5-Phosphoribosyl)-ATP  (cytosol)
   Genes: k141_34_23

14. Phosphoribosyl-ATP pyrophosphatase, EC 3.6.1.31
   H2O + 1-(5-Phosphoribosyl)-ATP => H+ + Diphosphate + 1-(5-Phosphoribosyl)-AMP  (cytosol)
   Genes: k141_33_63 or k141_34_22 or k141_88_37

15. Phosphoribosyl-AMP cyclohydrolase, EC 3.5.4.19
   H2O + 1-(5-Phosphoribosyl)-AMP => 1-(5-Phosphoribosyl)-5-[(5-phosphoribosylamino)methylideneamino]imidazole-4-carboxamide  (cytosol)
   Genes: k141_34_22 or k141_88_37

16. 1-(5-phosphoribosyl)-5-[(5-phosphoribosylamino)methylideneamino)imidazole-4-carboxamide isomerase, EC 5.3.1.16
   1-(5-Phosphoribosyl)-5-[(5-phosphoribosylamino)methylideneamino]imidazole-4-carboxamide <=> 5-[(5-phospho-1-deoxyribulos-1-ylamino)methylideneamino]-1-(5-phosphoribosyl)imidazole-4-carboxamide  (cytosol)
   Genes: k141_88_38 or k141_88_39

17. Imidazole-glycerol-3-phosphate synthase, EC 2.4.2.-, 4.1.3.-
   L-Glutamine + 5-[(5-phospho-1-deoxyribulos-1-ylamino)methylideneamino]-1-(5-phosphoribosyl)imidazole-4-carboxamide => 5-Amino-1-(5-Phospho-D-ribosyl)imidazole-4-carboxamide + D-erythro-1-(Imidazol-4-yl)glycerol 3-phosphate + L-Glutamate + H+  (cytosol)
   Genes: k141_88_38 or k141_88_40 or (k141_88_38 and k141_88_40)

18. Imidazoleglycerol-phosphate dehydratase, EC 4.2.1.19
   D-erythro-1-(Imidazol-4-yl)glycerol 3-phosphate => H2O + 3-(Imidazol-4-yl)-2-oxopropyl phosphate  (cytosol)
   Genes: k141_34_20

Genes: k141_34_23, k141_1_64, k141_34_22, k141_1_67, k141_29_236, k141_34_20, k141_70_66, k141_34_21, k141_56_68, k141_88_40, k141_88_38, k141_1_65, k141_88_37, k141_33_63, k141_88_39, k141_63_29, k141_1_63

Subsystem: Histidine metabolism